Glycolysis/gluconeogenesis in Actinomyces viscosus C505
Subsystem of AGORA 1.03 Actinomyces viscosus C505, a genome-scale metabolic model of Actinomyces viscosus C505. It holds 30 reactions and 32 genes.

1. 6-phospho-beta-glucosidase, EC 3.2.1.86
   H2O + Salicin 6-phosphate => 2-(Hydroxymethyl)phenol + D-Glucose 6-phosphate  (cytosol)
   Genes: g.2332.peg.942

2. alpha-D-Glucose 6-phosphate ketol-isomerase, EC 5.1.3.15, 5.3.1.9
   D-Glucose 6-phosphate <=> beta-D-glucose 6-phosphate  (cytosol)
   Genes: g.2332.peg.88

3. beta-D-Glucose 6-phosphate ketol-isomerase, EC 5.3.1.9
   beta-D-glucose 6-phosphate <=> D-Fructose 6-phosphate  (cytosol)
   Genes: g.2332.peg.88

4. Phosphofructokinase, EC 2.7.1.11
   ATP + D-Fructose 6-phosphate => ADP + D-Fructose 1,6-bisphosphate + H+  (cytosol)
   Genes: 562973.4.peg.1726 or 562973.4.peg.326

5. Fructose-Bisphosphate Aldolase, EC 4.1.2.13
   D-Fructose 1,6-bisphosphate <=> Dihydroxyacetone phosphate + Glyceraldehyde 3-phosphate  (cytosol)
   Genes: 562973.4.peg.826

6. Triose-Phosphate Isomerase, EC 5.3.1.1
   Dihydroxyacetone phosphate <=> Glyceraldehyde 3-phosphate  (cytosol)
   Genes: 562973.4.peg.1764

7. Glyceraldehyde-3-Phosphate Dehydrogenase, EC 1.2.1.12, 1.2.1.59
   Glyceraldehyde 3-phosphate + NAD+ + phosphate <=> 3-Phospho-D-glyceroyl phosphate + H+ + NADH  (cytosol)
   Genes: 562973.4.peg.1766 or 562973.4.peg.2044

8. Acylphosphatase, EC 3.6.1.7
   3-Phospho-D-glyceroyl phosphate + H2O => 3-Phospho-D-glycerate + H+ + phosphate  (cytosol)
   Genes: g.2332.peg.1091

9. Phosphoglycerate Kinase, EC 2.7.2.3
   3-Phospho-D-glycerate + ATP <=> 3-Phospho-D-glyceroyl phosphate + ADP  (cytosol)
   Genes: 562973.4.peg.1765

10. Diphosphoglyceromutase, EC 5.4.2.4
   3-Phospho-D-glyceroyl phosphate <=> 2,3-bisphosphonato-D-glycerate(5-) + H+  (cytosol)
   Genes: g.2332.peg.1304

11. Phosphoglycerate Mutase, EC 5.4.2.1, 5.4.2.11, 5.4.2.12
   D-Glycerate 2-phosphate <=> 3-Phospho-D-glycerate  (cytosol)
   Genes: 562973.4.peg.1978 or 562973.4.peg.885

12. Pyrophosphate--fructose 6-phosphate 1-phosphotransferase, beta subunit (EC 2.7.1.90)
   D-Fructose 6-phosphate + Diphosphate => D-Fructose 1,6-bisphosphate + H+ + phosphate  (cytosol)
   Genes: 562973.4.peg.1882

13. Glucose-6-Phosphate Isomerase, EC 5.3.1.9
   D-Glucose 6-phosphate <=> D-Fructose 6-phosphate  (cytosol)
   Genes: 562973.4.peg.1754

14. Phosphoglucomutase, EC 5.4.2.2, 5.4.2.5, 5.4.2.8
   D-Glucose 1-phosphate <=> D-Glucose 6-phosphate  (cytosol)
   Genes: g.2332.peg.132

15. Salicin 6 phosphate glucohydrolase
   H2O + Salicin 6-phosphate => 2-(Hydroxymethyl)phenol + beta-D-glucose 6-phosphate  (cytosol)
   Genes: g.2332.peg.942 or g.2332.peg.942

16. Arbutin 6-phosphate glucohydrolase, EC 3.2.1.86
   Arbutin 6-phosphate + H2O => D-Glucose 6-phosphate + Hydroquinone  (cytosol)
   Genes: g.2332.peg.942

17. Arbutin 6-phosphate glucohydrolase
   Arbutin 6-phosphate + H2O => beta-D-glucose 6-phosphate + Hydroquinone  (cytosol)
   Genes: g.2332.peg.942 or g.2332.peg.942

18. alcohol dehydrogenase (ethanol), EC 1.1.1.1, 1.1.1.71
   ethanol + NAD+ <=> acetaldehyde + H+ + NADH  (cytosol)
   Genes: g.2332.peg.1236 or g.2332.peg.1236

19. 6-phospho-beta-glucosidase
   6-Phospho-beta-D-glucosyl-(1,4)-D-glucose + H2O => D-Glucose 6-phosphate + D-glucose  (cytosol)
   Genes: g.2332.peg.942 or g.2332.peg.942

20. Polyphosphate glucokinase (EC 2.7.1.63)
   D-glucose + triphosphate(5-) => D-Glucose 6-phosphate + H+ + Diphosphate  (cytosol)
   Genes: 562973.4.peg.1492 or 562973.4.peg.2379

21. Hexokinase (D-Glucose:ATP), EC 2.7.1.1, 2.7.1.2
   ATP + D-glucose => ADP + D-Glucose 6-phosphate + H+  (cytosol)

22. Enolase, EC 4.2.1.11
   D-Glycerate 2-phosphate <=> H2O + Phosphoenolpyruvate  (cytosol)
   Genes: 562973.4.peg.714

23. Pyruvate Kinase, EC 2.7.1.40
   ADP + H+ + Phosphoenolpyruvate => ATP + pyruvate  (cytosol)
   Genes: g.2332.peg.846

24. L-Lactate Dehydrogenase, EC 1.1.1.27
   (S)-lactate + NAD+ <=> H+ + NADH + pyruvate  (cytosol)
   Genes: (g.2332.peg.1083 or g.2332.peg.1256) or (g.2332.peg.1083 or g.2332.peg.1256)

25. Pyruvate,phosphate dikinase., EC 2.7.9.1
   ATP + phosphate + pyruvate => AMP + H+ + Phosphoenolpyruvate + Diphosphate  (cytosol)
   Genes: g.2332.peg.2578

26. fructose-1-phosphate kinase, EC 2.7.1.56
   ATP + D-Fructose 1-phosphate => ADP + D-Fructose 1,6-bisphosphate + H+  (cytosol)
   Genes: 562973.4.peg.778

27. glucose-1-phosphate adenylyltransferase, EC 2.7.7.27
   ATP + D-Glucose 1-phosphate + H+ => ADP alpha-D-glucoside(2-) + Diphosphate  (cytosol)
   Genes: unknown gene and g.2332.peg.388

28. pyruvate dehydrogenase (dihydrolipoamide dehydrogenase)
   dihydrolipoamide + NAD+ => H+ + lipoamide + NADH  (cytosol)
   Genes: g.2332.peg.14

29. Phosphoenolpyruvate Carboxykinase (GTP)
   GTP + Oxaloacetate => CO2 + GDP + Phosphoenolpyruvate  (cytosol)
   Genes: 562973.4.peg.809

30. Phosphofructokinase, EC 2.7.1.11, 2.7.1.144, 2.7.1.56
   ATP + D-Tagatose 6-phosphate => ADP + H+ + D-Tagatose 1,6-biphosphate  (cytosol)
   Genes: (unknown gene and g.2332.peg.2323) or g.2332.peg.589 or (g.2332.peg.1484 or g.2332.peg.2299)